Monobactam biosynthesis - Calothrix sp. PCC 7507
KEGG pathway calo00261
Organism: Calothrix sp. PCC 7507 (Prokaryotes > Bacteria > Cyanobacteriota > Calothrix)
Derived from the reference map by orthology, which does not show that the pathway is active here.
Class: Metabolism > Biosynthesis of other secondary metabolites

[Reactions]
- L-Aspartate => 4-Phospho-L-aspartate. ATP + L-Aspartate <=> ADP + 4-Phospho-L-aspartate (R00480, EC 2.7.2.4). Catalysed by aspartate kinase: Cal7507_5160.
- Sulfate => Adenylyl sulfate. ATP + Sulfate <=> Diphosphate + Adenylyl sulfate (R00529, EC 2.7.7.4). Catalysed by sulfate adenylyltransferase: Cal7507_2827.
- Pyruvate + L-Aspartate 4-semialdehyde => (2S,4S)-4-Hydroxy-2,3,4,5-tetrahydrodipicolinate. L-Aspartate 4-semialdehyde + Pyruvate <=> (2S,4S)-4-Hydroxy-2,3,4,5-tetrahydrodipicolinate + H2O (R10147, EC 4.3.3.7). Catalysed by 4-hydroxy-tetrahydrodipicolinate synthase: Cal7507_4845.
- (2S,4S)-4-Hydroxy-2,3,4,5-tetrahydrodipicolinate => 2,3,4,5-Tetrahydrodipicolinate. 2,3,4,5-Tetrahydrodipicolinate + NAD+ + H2O <=> (2S,4S)-4-Hydroxy-2,3,4,5-tetrahydrodipicolinate + NADH + H+ (R04198, EC 1.17.1.8). Catalysed by 4-hydroxy-tetrahydrodipicolinate reductase: Cal7507_2497.
- (2S,4S)-4-Hydroxy-2,3,4,5-tetrahydrodipicolinate => 2,3,4,5-Tetrahydrodipicolinate. 2,3,4,5-Tetrahydrodipicolinate + NADP+ + H2O <=> (2S,4S)-4-Hydroxy-2,3,4,5-tetrahydrodipicolinate + NADPH + H+ (R04199, EC 1.17.1.8). Catalysed by 4-hydroxy-tetrahydrodipicolinate reductase: Cal7507_2497.
- (S)-4-Hydroxymandelate => 4-Hydroxyphenylglyoxylate. (S)-4-Hydroxymandelate + Oxygen <=> 4-Hydroxyphenylglyoxylate + Hydrogen peroxide (R06633, EC 1.1.3.46). Catalysed by 4-hydroxymandelate oxidase: Cal7507_4047.

[Other genes on the map]
- Cal7507_4846: aspartate semialdehyde dehydrogenase [K00133; EC 1.2.1.11]
